Path2Models BMID000000141928: Tetracycline biosynthesis
Organism: Pelagibacter ubique (strain HTCC1062)
1 reaction and 4 genes.
The model assigns no subsystems; reactions are grouped by the KEGG pathway of their KEGG reaction, so a group may be only a fragment of its pathway. Arrows are two-way because the pipeline did not curate directions.

1. Acetyl-CoA:carbon-dioxide ligase (ADP-forming) (MNXR358_i), EC 6.4.1.2
   H(+) + malonyl-CoA(5-) + ADP + phosphate <=> acetyl-CoA(4-) + ATP + bicarbonate  (intracellular)
   Genes: SAR11_RS02460 or SAR11_RS02585 or accC or SAR11_RS03675

Genes: SAR11_RS02460, SAR11_RS02585, accC, SAR11_RS03675